Galactose metabolism in Paraclostridium bifermentans ATCC 638
Subsystem of AGORA2 Paraclostridium bifermentans ATCC 638, a genome-scale metabolic model of Paraclostridium bifermentans ATCC 638, version 2.01. It holds 6 reactions and 9 genes.
Reactions are grouped by the subsystem they have in other AGORA2 strains.

reaction | equation | compartment | EC | gene rule | PMID
Galactokinase | ATP + D-Galactose => ADP + D-galactopyranose 1-phosphate + proton | cytoplasm | 2.7.1.6 | Paraclostridium_bifermentans_ATCC_638__.RAST.CDS.1531 | -
Galactose-1-Phosphate Uridylyltransferase | D-galactopyranose 1-phosphate + proton + UTP <=> Diphosphate + UDP-D-galactose(2-) | cytoplasm | 2.7.7.10, 2.7.7.64 | Paraclostridium_bifermentans_ATCC_638__.RAST.CDS.1532 or Paraclostridium_bifermentans_ATCC_638__.RAST.CDS.2423 | -
UDPglucose 4-Epimerase | UDPglucose <=> UDP-D-galactose(2-) | cytoplasm | 5.1.3.2 | Paraclostridium_bifermentans_ATCC_638__.RAST.CDS.2517 or Paraclostridium_bifermentans_ATCC_638__.RAST.CDS.2506 | -
UDPglucose-Hexose-1-Phosphate Uridylyltransferase | D-galactopyranose 1-phosphate + UDPglucose <=> D-Glucose 1-phosphate + UDP-D-galactose(2-) | cytoplasm | 2.7.7.12 | - | -
UTP-Glucose-1-Phosphate Uridylyltransferase | D-Glucose 1-phosphate + proton + UTP <=> Diphosphate + UDPglucose | cytoplasm | 2.7.7.9 | Paraclostridium_bifermentans_ATCC_638__.RAST.CDS.2501 or Paraclostridium_bifermentans_ATCC_638__.RAST.CDS.2814 or Paraclostridium_bifermentans_ATCC_638__.RAST.CDS.2518 | -
Tagatose-bisphosphate aldolase | D-Tagatose 1,6-biphosphate <=> Dihydroxyacetone phosphate + Glyceraldehyde 3-phosphate | cytoplasm | 4.1.2.40 | Paraclostridium_bifermentans_ATCC_638__.RAST.CDS.1259 | -